Methylglyoxal Metabolism|Glycerolipid and Glycerophospholipid Metabolism in Bacteria|Entner-Doudoroff Pathway|Pyruvate metabolism II: acetyl-CoA, acetogenesis from pyruvate in an organism or community that the file does not name
Subsystem of TBhypo680Balanced (celawson87/reverseEcology), a genome-scale metabolic model of an organism or community that the file does not name. It holds 6 reactions and 3 genes.

1. aldehyde dehydrogenase (glyoxylate, NAD) (rxn05734)
   NAD + H2O + Glyoxalate <-> 2 H+ + NADH + Oxalate  (cytoplasm)
   Genes: kb|g.234918.CDS.461 or kb|g.234918.CDS.1074 or kb|g.234918.CDS.1075

2. Imidazole acetaldehyde:NAD+ oxidoreductase (rxn02853), EC 1.2.1.3
   NAD + H2O + Imidazole acetaldehyde -> 2 H+ + NADH + 4-Imidazoleacetate  (cytoplasm)
   Genes: kb|g.234918.CDS.461 or kb|g.234918.CDS.1074 or kb|g.234918.CDS.1075

3. Acetaldehyde:NAD+ oxidoreductase (rxn00506), EC 1.2.1.3, 1.2.1.5
   Acetaldehyde + NAD + H2O -> 2 H+ + Acetate + NADH  (cytoplasm)
   Genes: kb|g.234918.CDS.461 or kb|g.234918.CDS.1074 or kb|g.234918.CDS.1075

4. 4-Aminobutyraldehyde:NAD+ oxidoreductase (rxn01459), EC 1.2.1.3
   H2O + NADP + 4-Aminobutanal -> 2 H+ + NADPH + GABA  (cytoplasm)
   Genes: kb|g.234918.CDS.461 or kb|g.234918.CDS.1074 or kb|g.234918.CDS.1075

5. aldehyde dehydrogenase (aminoacetaldehyde, NAD) (rxn05735)
   NAD + H2O + Aminoacetaldehyde -> Glycine + 2 H+ + NADH  (cytoplasm)
   Genes: kb|g.234918.CDS.461 or kb|g.234918.CDS.1074 or kb|g.234918.CDS.1075

6. D-Glyceraldehyde:NAD+ oxidoreductase (rxn01286), EC 1.2.1.3
   NAD + H2O + D-Glyceraldehyde -> 2 H+ + NADH + Glycerate  (cytoplasm)
   Genes: kb|g.234918.CDS.461 or kb|g.234918.CDS.1074 or kb|g.234918.CDS.1075